# Butanoate metabolism - Nostoc sp. PCC 7107
KEGG pathway nos00650
Organism: Nostoc sp. PCC 7107 (Prokaryotes > Bacteria > Cyanobacteriota > Nostoc)
The steps and any description are KEGG's general ones. This genome's genes are matched to them by orthology.
Class: Metabolism > Carbohydrate metabolism

Reactions
- Succinate <=> Fumarate. Quinone + Succinate <=> Hydroquinone + Fumarate (R02164, EC 1.3.5.1). Catalysed by succinate dehydrogenase flavoprotein subunit: Nos7107_1582; succinate dehydrogenase iron-sulfur subunit: Nos7107_1619; succinate dehydrogenase cytochrome b subunit: Nos7107_2722.
- (S)-3-Hydroxybutanoyl-CoA <=> Acetoacetyl-CoA. (S)-3-Hydroxybutanoyl-CoA + NADP+ <=> Acetoacetyl-CoA + NADPH + H+ (R01976, EC 1.1.1.157). Catalysed by 3-hydroxybutyryl-CoA dehydrogenase: Nos7107_3474.

Modules complete in this genome
- GABA (gamma-Aminobutyrate) shunt (M00027)
